Folate biosynthesis in Hoylesella timonensis 4401737 = DSM 22865 = JCM 15640
Subsystem of 1122992.3 (emmamglass/bacterialvaginosis_interactions), a genome-scale metabolic model of Hoylesella timonensis 4401737 = DSM 22865 = JCM 15640. It holds 14 reactions and 14 genes.
The model file names no subsystems; reactions are grouped by the subsystem or pathway that their identifiers have in BiGG, VMH, KEGG or MetaCyc, so a group may be only a fragment of its pathway.
Identifiers like hmr:Hipma_1247 are KEGG genes, often of other species, which seem to stand in for this genome's matching genes.

- H2O + GTP → Formamidopyrimidine nucleoside triphosphate + H+ in the cytosol. Gtp 8,9-Hydrolase (EC 3.5.4.16), encoded by hmr:Hipma_1247 or peo:AS203_01990 or wsu:WS2117.
- H2O + Formamidopyrimidine nucleoside triphosphate ⇌ Formate + 2,5-Diaminopyrimidine nucleoside triphosphate + H+ in the cytosol. Formamidopyrimidine Nucleoside Triphosphate Amidohydrolase (EC 3.5.4.16), encoded by hmr:Hipma_1247 or peo:AS203_01990 or wsu:WS2117.
- 2,5-Diaminopyrimidine nucleoside triphosphate ⇌ 2,5-Diamino-6-(5'-triphosphoryl-3',4'-trihydroxy-2'-oxopentyl)- amino-4-oxopyrimidine in the cytosol. 2,5-Diaminopyrimidine Nucleoside Triphosphate Mutase (EC 3.5.4.16), encoded by hmr:Hipma_1247 or peo:AS203_01990 or wsu:WS2117.
- 2,5-Diamino-6-(5'-triphosphoryl-3',4'-trihydroxy-2'-oxopentyl)- amino-4-oxopyrimidine → 7,8-Dihydroneopterin 3'-triphosphate + H2O in the cytosol. 2-Amino-4-Hydroxy-6-(Erythro-1,2,3-Trihydroxypropyl) Dihydropteridine Triphosphate Hydrolase (EC 3.5.4.16), encoded by hmr:Hipma_1247 or peo:AS203_01990 or wsu:WS2117.
- 3 H2O + 7,8-Dihydroneopterin 3'-triphosphate → 3 Phosphate + 2 H+ + Dihydroneopterin in the cytosol. 2-Amino-4-Hydroxy-6-(Erythro-1,2,3-Trihydroxypropyl) Dihydropteridine Triphosphate Phosphohydrolase (Alkaline Optimum) (EC 3.1.3.1), encoded by pro:HMPREF0669_01077 or llm:llmg_1854.
- Dihydroneopterin ⇌ Glycolaldehyde + 6-hydroxymethyl dihydropterin in the cytosol. Dihydroneopterin Aldolase (EC 4.1.2.25), encoded by poc:NCTC13071_02246.
- 6-hydroxymethyl dihydropterin + ATP ⇌ 2-Amino-4-hydroxy-6-hydroxymethyl-7-8-dihydropteridinediphosphate + AMP + 2 H+ in the cytosol. 2-amino-4-hydroxy-6-hydroxymethyldihydropteridine diphosphokinase (EC 2.7.6.3), encoded by poc:NCTC13071_01675 or pdt:Prede_2680.
- ABEE + 2-Amino-4-hydroxy-6-hydroxymethyl-7-8-dihydropteridinediphosphate → Dihydropteroate + PPi in the cytosol. (2-amino-4-hydroxy-7,8-dihydropteridin-6-yl)methyl-diphosphate:4-aminobenzoate 2-amino-4-hydroxydihydropteridine-6-methenyltransferase (EC 2.5.1.15), encoded by poc:NCTC13071_02557.
- ABEE + 6-hydroxymethyl dihydropterin ⇌ H2O + Dihydropteroate in the cytosol. 2-Amino-4-hydroxy-6-hydroxymethyl-7,8-dihydropteridine:4- (EC 2.5.1.15), encoded by poc:NCTC13071_02557.
- ATP + L-Glutamate + Dihydropteroate → ADP + Phosphate + H+ + Dihydrofolate in the cytosol. 7,8-dihydrofolate synthetase (EC 6.3.2.12, 6.3.2.17), encoded by pmz:HMPREF0659_A7254.
- 7,8-Dihydroneopterin 3'-triphosphate ⇌ 6-Pyruvoyltetrahydropterin + Triphosphate in the cytosol. 2-Amino-4-Hydroxy-6-(Erythro-1,2,3-Trihydroxypropyl) Dihydropteridine Triphosphate Lyase (EC 4.2.3.12), encoded by pary:A4V02_07255.
- H2O + 7,8-Dihydroneopterin 3'-triphosphate ⇌ 2-amino-4-oxo-3,4,5,6,7,8-hexahydropteridine-6-carboxylate + H+ + Acetaldehyde + Triphosphate in the cytosol. 7,8-Dihydroneopterin 3'-Triphosphate Acetaldehyde-Lyase (6-Carboxy-5,6,7,8-Tetrahydropterin And Triphosphate-Forming) (EC 4.1.2.50), encoded by pary:A4V02_07255.
- H2O + GTP → 8-amino-2,12,12-trihydroxy-4,4a,5a,6,9,10,11,11a,12,12a-decahydro-[1,3,2]dioxaphosphinino[4',5':5,6]pyrano[3,2-g]pteridine 2-oxide + PPi + H+ in the cytosol. Molybdenum Cofactor Biosynthesis Protein 1 (EC 4.1.99.18), encoded by mtuh:I917_06110 or sin:YN1551_1068.
- 2-amino-4-oxo-4,7-dihydro-3H-pyrrolo[2,3-d]pyrimidine-5-carboxylate + ATP + NH3 → 7-Cyano-7-deazaguanine + H2O + ADP + Phosphate + H+ in the cytosol. 7-carboxy-7-carbaguanine:ammonia ligase (ADP-forming) (EC 6.3.4.20), encoded by pru:PRU_2594.

Genes: poc:NCTC13071_01675, pdt:Prede_2680, hmr:Hipma_1247, peo:AS203_01990, wsu:WS2117, mtuh:I917_06110, sin:YN1551_1068, poc:NCTC13071_02557, poc:NCTC13071_02246, pro:HMPREF0669_01077, llm:llmg_1854, pru:PRU_2594, pmz:HMPREF0659_A7254, pary:A4V02_07255